One subsystem of protein (wtscott31/megasphaera-mjr8396c-gem), a genome-scale metabolic model of Bifidobacterium adolescentis: 5 reactions and 1 gene.

reaction | equation | compartment | EC | gene rule | PMID
GTP 7,8-8,9-dihydrolase | H2O + GTP → 2 H+ + Formate + 7,8-Dihydroneopterin 3'-triphosphate | cytosol | 3.5.4.16 | WP_038444154.1 | -
formamidopyrimidine nucleoside triphosphate amidohydrolase | H2O + Formamidopyrimidine nucleoside triphosphate ⇌ H+ + Formate + 2,5-Diaminopyrimidine nucleoside triphosphate | cytosol | 3.5.4.16 | WP_038444154.1 | -
2,5-Diaminopyrimidine nucleoside triphosphate mutase | 2,5-Diaminopyrimidine nucleoside triphosphate ⇌ 2,5-Diamino-6-(5'-triphosphoryl-3',4'-trihydroxy-2'-oxopentyl)- amino-4-oxopyrimidine | cytosol | 3.5.4.16 | WP_038444154.1 | -
2-Amino-4-hydroxy-6-(erythro-1,2,3-trihydroxypropyl) dihydropteridine triphosphate hydrolase | 2,5-Diamino-6-(5'-triphosphoryl-3',4'-trihydroxy-2'-oxopentyl)- amino-4-oxopyrimidine → H2O + 7,8-Dihydroneopterin 3'-triphosphate | cytosol | 3.5.4.16 | WP_038444154.1 | -
GTP 8,9-hydrolase | H2O + GTP → H+ + Formamidopyrimidine nucleoside triphosphate | cytosol | 3.5.4.16 | WP_038444154.1 | -

Subsystem: preQ0 biosynthesis